Aminobenzoate degradation in Bifidobacteriaceae bacterium NR002
Subsystem of 2676754.3 (emmamglass/bacterialvaginosis_interactions), a genome-scale metabolic model of Bifidobacteriaceae bacterium NR002. It holds 3 reactions and 3 genes.
The model file names no subsystems; reactions are grouped by the subsystem or pathway that their identifiers have in BiGG, VMH, KEGG or MetaCyc, so a group may be only a fragment of its pathway.
The model names genes by KEGG entries, such as lagg:B0E33_10030. These are probably homologs, not this organism's own genes.

1. nitrosobenzene:NADP+ oxidoreductase, EC 1.7.1.-
   Nitrobenzol + NADPH + H+ <=> Nitrosobenzene + H2O + NADP  (cytosol)
   Genes: ag:AAK26512

2. hydroxylaminobenzene:NADP+ oxidoreductase, EC 1.7.1.-
   NADPH + H+ + Nitrosobenzene <=> N-Hydroxyarylamine + NADP  (cytosol)
   Genes: ag:AAK26512

3. Acylamide aminohydrolase, EC 3.5.1.4
   Benzamide + H2O => Benzoate + NH3  (cytosol)
   Genes: lagg:B0E33_10030 or vei:Veis_0353